AGORA2 Staphylococcus epidermidis VCU071: Peptide metabolism
Organism: Staphylococcus epidermidis VCU071
18 reactions and 4 genes.

1. Hydrolysis of L-alanyl-L-aspartate, EC 3.4.11.23
   L-alanyl-L-aspartate + H2O ⇌ L-alanine + L-aspartate  (cytosol)
   Genes: (WP_002447444.1 or SEVCU071_RS06190) or SEVCU071_RS03630 or SEVCU071_RS07710

2. Hydrolysis of L-alanyl-L-glutamine, EC 3.4.11.23
   L-alanyl-L-glutamine + H2O ⇌ L-alanine + L-glutamine  (cytosol)
   Genes: (WP_002447444.1 or SEVCU071_RS06190) or SEVCU071_RS03630 or SEVCU071_RS07710

3. Hydrolysis of L-alanyl-L-glutamate, EC 3.4.11.23
   L-alanyl-L-glutamate + H2O ⇌ L-alanine + L-glutamate  (cytosol)
   Genes: (WP_002447444.1 or SEVCU071_RS06190) or SEVCU071_RS03630 or SEVCU071_RS07710

4. Hydrolysis of L-alanylglycine, EC 3.4.11.23
   L-alanylglycine + H2O ⇌ L-alanine + Glycine  (cytosol)
   Genes: (WP_002447444.1 or SEVCU071_RS06190) or SEVCU071_RS03630 or SEVCU071_RS07710

5. Hydrolysis of L-alanyl-L-histidine, EC 3.4.11.23
   L-alanyl-L-histidine + H2O ⇌ L-alanine + L-histidine  (cytosol)
   Genes: (WP_002447444.1 or SEVCU071_RS06190) or SEVCU071_RS03630 or SEVCU071_RS07710

6. Hydrolysis of L-alanyl-L-leucine, EC 3.4.11.23
   L-alanyl-L-leucine + H2O ⇌ L-alanine + L-leucine  (cytosol)
   Genes: (WP_002447444.1 or SEVCU071_RS06190) or SEVCU071_RS03630 or SEVCU071_RS07710

7. Hydrolysis of L-alanyl-L-threonine, EC 3.4.11.23
   L-alanyl-L-threonine + H2O ⇌ L-alanine + L-threonine  (cytosol)
   Genes: (SEVCU071_RS06190 or WP_002447444.1) or SEVCU071_RS03630 or SEVCU071_RS07710

8. Hydrolysis of L-methionyl-L-alanine, EC 3.4.11.23
   H2O + L-methionyl-L-alanine ⇌ L-alanine + L-methionine  (cytosol)
   Genes: (SEVCU071_RS06190 or WP_002447444.1) or SEVCU071_RS03630 or SEVCU071_RS07710

9. Hydrolysis of Glycyl-L-methionine, EC 3.4.11.23
   Glycyl-L-methionine + H2O ⇌ Glycine + L-methionine  (cytosol)
   Genes: (SEVCU071_RS06190 or WP_002447444.1) or SEVCU071_RS03630 or SEVCU071_RS07710

10. Hydrolysis of Glycyl-L-asparagine, EC 3.4.11.23
   Glycyl-L-asparagine + H2O ⇌ L-asparagine + Glycine  (cytosol)
   Genes: (SEVCU071_RS06190 or WP_002447444.1) or SEVCU071_RS03630 or SEVCU071_RS07710

11. Hydrolysis of Glycyl-L-aspartate, EC 3.4.11.23
   Glycyl-L-aspartate + H2O ⇌ L-aspartate + Glycine  (cytosol)
   Genes: (WP_002447444.1 or SEVCU071_RS06190) or SEVCU071_RS03630 or SEVCU071_RS07710

12. Hydrolysis of Glycyl-L-glutamine, EC 3.4.11.23
   Glycyl-L-glutamine + H2O ⇌ L-glutamine + Glycine  (cytosol)
   Genes: (SEVCU071_RS06190 or WP_002447444.1) or SEVCU071_RS03630 or SEVCU071_RS07710

13. Hydrolysis of Glycyl-L-glutamate, EC 3.4.11.23
   Glycyl-L-glutamate + H2O ⇌ L-glutamate + Glycine  (cytosol)
   Genes: (WP_002447444.1 or SEVCU071_RS06190) or SEVCU071_RS03630 or SEVCU071_RS07710

14. Hydrolysis of Glycylleucine, EC 3.4.11.2
   Glycylleucine + H2O ⇌ Glycine + L-leucine  (cytosol)
   Genes: (SEVCU071_RS06190 or WP_002447444.1) or SEVCU071_RS03630 or SEVCU071_RS07710

15. Hydrolysis of Glycylphenylalanine, EC 3.4.11.2
   Glycylphenylalanine + H2O ⇌ Glycine + L-phenylalanine  (cytosol)
   Genes: (WP_002447444.1 or SEVCU071_RS06190) or SEVCU071_RS03630 or SEVCU071_RS07710

16. Hydrolysis of Prolylglycine, EC 3.4.13.18
   Glycylproline + H2O ⇌ Glycine + L-proline  (cytosol)
   Genes: (WP_002447444.1 or SEVCU071_RS06190) or SEVCU071_RS03630 or SEVCU071_RS07710

17. Hydrolysis of Glycyl-L-tyrosine, EC 3.4.11.23
   Glycyl-L-tyrosine + H2O ⇌ Glycine + L-tyrosine  (cytosol)
   Genes: (SEVCU071_RS06190 or WP_002447444.1) or SEVCU071_RS03630 or SEVCU071_RS07710

18. Gly-Cys aminopeptidase
   Gly-Cys + H2O → L-cysteine + Glycine  (cytosol)
   Genes: (WP_002447444.1 or SEVCU071_RS06190) or SEVCU071_RS03630 or SEVCU071_RS07710

Genes: WP_002447444.1, SEVCU071_RS06190, SEVCU071_RS03630, SEVCU071_RS07710